# Cardiolipin Biosynthesis CL(14:0/16:1(11Z)/16:1(11Z)/24:1(11Z)) (PW009072)

Organism: Saccharomyces cerevisiae S288C
Source: YMDB

## Proteins
Probable 1-acyl-sn-glycerol-3-phosphate acyltransferase (SLC1, YDL052C, P33333); Glycerol-3-phosphate O-acyltransferase 1 (GPT1, YBL011W, P32784); Glycerol-3-phosphate O-acyltransferase 2 (GPT2, YKR067W, P36148); Lysophospholipid acyltransferase (ALE1, YOR175C, Q08548); CDP-diacylglycerol--glycerol-3-phosphate 3-phosphatidyltransferase (PGS1, YCL004W, P25578); Phosphatidate cytidylyltransferase (CDS1, YBR029C, P38221); Cardiolipin synthase (CRD1, YDL142C, Q07560); Lipase 5 (TGL5, YOR081C, Q12043); Lipase 4 (TGL4, YKR089C, P36165); Phosphatidylglycerophosphatase GEP4, mitochondrial (GEP4, YHR100C, P38812); Taz1p (N1NWI7); Cld1p (N1P9W4); Mitochondrial distribution and morphology protein 35 (MDM35, YKL053C-A, O60200); Mitochondrial distribution and morphology protein 10 (MDM10, YAL010C, P18409); Maintenance of mitochondrial morphology protein 1 (MMM1, YLL006W, P41800); Mitochondrial distribution and morphology protein 34 (MDM34, YGL219C, P53083); Phosphatidate cytidylyltransferase, mitochondrial (TAM41, YGR046W, P53230); Protein UPS1, mitochondrial (UPS1, YLR193C, Q05776); Lysophosphatidic acid:oleoyl-CoA acyltransferase 1 (LOA1, YPR139C, Q06508); Mitochondrial distribution and morphology protein 12 (MDM12, YOL009C, Q92328)

## Metabolites
Coenzyme A; Glycerol 3-phosphate; Pyrophosphate; LPA(16:0/0:0); Cytidine triphosphate; Palmityl-CoA; Dihydroxyacetone phosphate; Cytidine monophosphate; NADPH; NADP; hexadec-2-enoyl-CoA; palmitoyl-CoA; hydron; water; phosphate; PA(16:0/16:1(9Z)); CL(14:0/16:1(11Z)/16:1(11Z)/24:1(11Z)); 1-MLCL(0:0/16:0/16:0/16:0); 2-MLCL(16:0/16:0/16:0/0:0); CDP-DG(14:0/16:1(11Z)); CDP-DG(16:1(11Z)/24:1(11Z)); PA(14:0/16:1(11Z)); PGP(14:0/16:1(11Z)); PG(14:0/16:1(11Z)); Glycerone phosphate

## Reactions of these enzymes among the pathway's metabolites
1. PA(14:0/16:1(11Z)) + Hydrogen Ion + Cytidine triphosphate => Pyrophosphate + CDP-DG(14:0/16:1(11Z)); enzyme: Phosphatidate cytidylyltransferase (CDS1), Phosphatidate cytidylyltransferase, mitochondrial (TAM41)
2. CDP-DG(14:0/16:1(11Z)) + Glycerol 3-phosphate => PGP(14:0/16:1(11Z)) + Hydrogen Ion + Cytidine monophosphate; enzyme: CDP-diacylglycerol--glycerol-3-phosphate 3-phosphatidyltransferase (PGS1)
3. PGP(14:0/16:1(11Z)) + Water => Phosphate + PG(14:0/16:1(11Z)); enzyme: Phosphatidylglycerophosphatase GEP4, mitochondrial (GEP4)
4. PG(14:0/16:1(11Z)) + CDP-DG(16:1(11Z)/24:1(11Z)) => Cytidine monophosphate + Hydrogen Ion + CL(14:0/16:1(11Z)/16:1(11Z)/24:1(11Z)); enzyme: Cardiolipin synthase (CRD1)
5. CL(14:0/16:1(11Z)/16:1(11Z)/24:1(11Z)) => 1-MLCL(0:0/16:0/16:0/16:0); enzyme: Cld1p (N1P9W4)
6. 2-MLCL(16:0/16:0/16:0/0:0) => CL(14:0/16:1(11Z)/16:1(11Z)/24:1(11Z)); enzyme: Taz1p (N1NWI7)